Drug metabolism - other enzymes in Bifidobacterium angulatum (metagenomic species pangenome msp_1155)
Subsystem of Gut microbiome atlas model msp_1155, a genome-scale metabolic model of Bifidobacterium angulatum (metagenomic species pangenome msp_1155). It holds 13 reactions.
The model file names no subsystems; reactions are grouped by the subsystem or pathway that their identifiers have in BiGG, VMH, KEGG or MetaCyc, so a group may be only a fragment of its pathway.

1. 5'-deoxy-5-fluorocytidine aminohydrolase, EC 3.5.4.5
   NH3 + Doxifluridine → H2O + H+ + 5'-Deoxy-5-fluorocytidine  (cytosol)

2. 5'-deoxy-5-fluorouridine:phosphate deoxy-alpha-D-ribosyltransferase, EC 2.4.2.4
   Phosphate + H+ + Doxifluridine ⇌ 5-FU + 5-Deoxyribose-1-phosphate  (cytosol)

3. 5-fluorouridine:phosphate alpha-D-ribosyltransferase, EC 2.4.2.3
   Ribose 1-phosphate + 5-FU ⇌ Phosphate + H+ + 5-Fluorouridine  (cytosol)

4. ATP:5-fluorouridine 5'-phosphotransferase, EC 2.7.1.48
   ATP + 5-Fluorouridine ⇌ ADP + 5-Fluorouridine monophosphate  (cytosol)

5. 5-fluorodeoxyuridine:phosphate deoxy-alpha-D-ribosyltransferase, EC 2.4.2.4
   deoxyribose-1-phosphate + 5-FU ⇌ Phosphate + H+ + Floxuridine  (cytosol)

6. 5-fluorouridine monophosphate:diphosphate, EC 2.4.2.10
   PRPP + 5-FU → PPi + 5-Fluorouridine monophosphate  (cytosol)

7. alpha-fluoro-beta-ureidopropionic acid amidohydrolase, EC 3.5.1.6
   H2O + 2 H+ + 2-Fluoro-3-ureidopropionic acid → CO2 + NH3 + alpha-Fluoro-beta-alanine  (cytosol)

8. 6-thioinosine 5'-monophosphate:diphosphate, EC 2.4.2.8
   PRPP + Mercaptopurine ⇌ PPi + 6-Thioinosine 5'-monophosphate  (cytosol)

9. 6-thioinosine 5'-monophosphate:NAD+ oxidoreductase, EC 1.1.1.205
   H2O + NAD + 6-Thioinosine 5'-monophosphate ⇌ NADH + H+ + 6-Thioxanthine 5'-monophosphate  (cytosol)

10. 6-methylthiopurine 5'-monophosphate ribonucleotide:diphosphate, EC 2.4.2.8
   PRPP + 6-Methylmercaptopurine → PPi + 6-Methylthioinosine-5'-monophosphate  (cytosol)

11. 6-thioguanosine monophosphate:diphosphate, EC 2.4.2.8
   PRPP + Thioguanine ⇌ PPi + 6-Thioguanosine monophosphate  (cytosol)

12. 6-thioxanthine 5'-monophosphate:L-glutamine amido-ligase, EC 6.3.5.2
   PPi + AMP + L-Glutamate + H+ + 6-Thioguanosine monophosphate → H2O + ATP + L-Glutamine + 6-Thioxanthine 5'-monophosphate  (cytosol)

13. SN38 glucuronide glucuronosohydrolase, EC 3.2.1.31
   H2O + SN-38G → Glucuronate + SN-38  (cytosol)